Pathway: Carbon metabolism - Natronomonas halophila
KEGG pathway nho01200
Organism: Natronomonas halophila (Prokaryotes > Archaea > Methanobacteriota > Natronomonas)
Genes are placed on KEGG's reference pathway by orthology. The organism may not use every step.
Only part of this genome's gene assignments is listed here.
Class: Pathway map

Carbon metabolism is the most basic aspect of life. This map presents an overall view of central carbon metabolism, where the number of carbons is shown for each compound denoted by a circle, excluding a cofactor (CoA, CoM, THF, or THMPT) that is replaced by an asterisk. The map contains carbon utilization pathways of glycolysis (map00010), pentose phosphate pathway (map00030), and citrate cycle (map00020), and six known carbon fixation pathways (map00710 and map00720) as well as some pathways of methane metabolism (map00680). The six carbon fixation pathways are: (1) reductive pentose phosphate cycle (Calvin cycle) in plants and cyanobacteria that perform oxygenic photosynthesis, (2) reductive citrate cycle in photosynthetic green sulfur bacteria and some chemolithoautotrophs, (3) 3-hydroxypropionate bi-cycle in photosynthetic green nonsulfur bacteria, two variants of 4-hydroxybutyrate pathways in Crenarchaeota called (4) hydroxypropionate-hydroxybutyrate cycle and (5) dicarboxylate-hydroxybutyrate cycle, and (6) reductive acetyl-CoA pathway in methanogenic bacteria.

Citrate cycle, second carbon oxidation, 2-oxoglutarate => oxaloacetate (module M00011, complete in this genome)
(1) 2-Oxoglutarate + Enzyme N6-(lipoyl)lysine => [Dihydrolipoyllysine-residue succinyltransferase] S-succinyldihydrolipoyllysine. Reaction R00621 then R03316 or R01700.
(2) [Dihydrolipoyllysine-residue succinyltransferase] S-succinyldihydrolipoyllysine => Succinyl-CoA + Enzyme N6-(dihydrolipoyl)lysine. Reaction R02570.
(3) Enzyme N6-(dihydrolipoyl)lysine => Enzyme N6-(lipoyl)lysine. Enzyme N6-(dihydrolipoyl)lysine + NAD+ <=> Enzyme N6-(lipoyl)lysine + NADH + H+ (R07618, EC 1.8.1.4). Catalysed by dihydrolipoyl dehydrogenase: lpdA (HWV23_09575).
* Alternative to steps 1-2: 2-Oxoglutarate <=> Succinyl-CoA. 2 Reduced ferredoxin + Succinyl-CoA + CO2 + 2 H+ <=> 2 Oxidized ferredoxin + 2-Oxoglutarate + CoA (R01197, EC 1.2.7.11, 1.2.7.3). Catalysed by 2-oxoglutarate/2-oxoacid ferredoxin oxidoreductase subunit alpha: HWV23_12730; 2-oxoglutarate/2-oxoacid ferredoxin oxidoreductase subunit beta: HWV23_12725.
(4) Succinyl-CoA <=> Succinate. ATP + Succinate + CoA <=> ADP + Orthophosphate + Succinyl-CoA (R00405, EC 6.2.1.5). Catalysed by succinyl-CoA synthetase alpha subunit: sucD (HWV23_03510); succinyl-CoA synthetase beta subunit: sucC (HWV23_03505).
(5) Succinate <=> Fumarate. Quinone + Succinate <=> Hydroquinone + Fumarate (R02164, EC 1.3.5.1). Catalysed by succinate dehydrogenase flavoprotein subunit: HWV23_16365; succinate dehydrogenase iron-sulfur subunit: HWV23_16360; succinate dehydrogenase cytochrome b subunit: sdhC (HWV23_16350); succinate dehydrogenase membrane anchor subunit: HWV23_16355.
(6) Fumarate <=> (S)-Malate. (S)-Malate <=> Fumarate + H2O (R01082, EC 4.2.1.2). Catalysed by fumarate hydratase, class II: HWV23_04075.
(7) (S)-Malate <=> Oxaloacetate. (S)-Malate + NAD+ <=> Oxaloacetate + NADH + H+ (R00342, EC 1.1.1.37). Catalysed by malate dehydrogenase: HWV23_08970.

Propanoyl-CoA metabolism, propanoyl-CoA => succinyl-CoA (module M00741, complete in this genome)
(1) Propanoyl-CoA => (S)-Methylmalonyl-CoA. ATP + Propanoyl-CoA + HCO3- <=> ADP + Orthophosphate + (S)-Methylmalonyl-CoA (R01859, EC 6.4.1.3). Catalysed by acetyl-CoA/propionyl-CoA/long-chain acyl-CoA carboxylase, biotin carboxylase, biotin carboxyl carrier protein: HWV23_00385, HWV23_03480; acetyl-CoA/propionyl-CoA carboxylase carboxyl transferase subunit: HWV23_03490; acetyl-CoA/propionyl-CoA carboxylase, PccX subunit: HWV23_03485.
(2) (S)-Methylmalonyl-CoA => (R)-Methylmalonyl-CoA. (R)-Methylmalonyl-CoA <=> (S)-Methylmalonyl-CoA (R02765, EC 5.1.99.1). Catalysed by methylmalonyl-CoA/ethylmalonyl-CoA epimerase: HWV23_00340, mce (HWV23_12745).
(3) (R)-Methylmalonyl-CoA <=> Succinyl-CoA (R00833, EC 5.4.99.2). Catalysed by methylmalonyl-CoA mutase, N-terminal domain: HWV23_05310, HWV23_12750; methylmalonyl-CoA mutase, C-terminal domain: HWV23_05070.

Cysteine biosynthesis, serine => cysteine (module M00021, complete in this genome)
(1) L-Serine => O-Acetyl-L-serine. L-Serine + Acetyl-CoA <=> O-Acetyl-L-serine + CoA (R00586, EC 2.3.1.30). Catalysed by serine O-acetyltransferase: cysE (HWV23_16000).
(2) O-Acetyl-L-serine + Hydrogen sulfide => L-Cysteine. O-Acetyl-L-serine + Hydrogen sulfide <=> L-Cysteine + Acetate (R00897, EC 2.5.1.47). Catalysed by cysteine synthase: HWV23_00760.

Citrate cycle, first carbon oxidation, oxaloacetate => 2-oxoglutarate (module M00010, complete in this genome)
(1) Oxaloacetate + Acetyl-CoA <=> Citrate. Reaction R00351.
(2) Citrate => Isocitrate. Citrate <=> cis-Aconitate + H2O (R01325, EC 4.2.1.3). Catalysed by aconitate hydratase: HWV23_08285. Then: Isocitrate <=> cis-Aconitate + H2O (R01900, EC 4.2.1.3). Catalysed by aconitate hydratase: HWV23_08285. Alternatively: Citrate <=> Isocitrate (R01324, EC 4.2.1.3). Catalysed by aconitate hydratase: HWV23_08285.
(3) Isocitrate => 2-Oxoglutarate. Isocitrate + NADP+ <=> Oxalosuccinate + NADPH + H+ (R01899, EC 1.1.1.42). Catalysed by isocitrate dehydrogenase: icd (HWV23_01205). Then: Oxalosuccinate <=> 2-Oxoglutarate + CO2 (R00268, EC 1.1.1.42). Catalysed by isocitrate dehydrogenase: icd. Alternatively: Isocitrate + NADP+ <=> 2-Oxoglutarate + CO2 + NADPH + H+ (R00267, EC 1.1.1.42). Catalysed by isocitrate dehydrogenase: icd.

Reductive citrate cycle (Arnon-Buchanan cycle) (module M00173, partly present)
(1) Acetyl-CoA <=> Pyruvate. 2 Reduced ferredoxin + Acetyl-CoA + CO2 + 2 H+ <=> 2 Oxidized ferredoxin + Pyruvate + CoA (R01196, EC 1.2.7.1, 1.2.7.11). Catalysed by pyruvate ferredoxin oxidoreductase alpha subunit: HWV23_04715; pyruvate ferredoxin oxidoreductase beta subunit: HWV23_04710; 2-oxoglutarate/2-oxoacid ferredoxin oxidoreductase subunit alpha: HWV23_12730; 2-oxoglutarate/2-oxoacid ferredoxin oxidoreductase subunit beta: HWV23_12725.
(2) Pyruvate => Phosphoenolpyruvate. ATP + Pyruvate + H2O <=> AMP + Phosphoenolpyruvate + Orthophosphate (R00199, EC 2.7.9.2). Catalysed by pyruvate, water dikinase: ppsA (HWV23_12180).
(3) Phosphoenolpyruvate => Oxaloacetate. Reaction R00345.
(4) Oxaloacetate <=> (S)-Malate. Reaction R00342 (HWV23_08970), as in step 7 of module M00011.
(5) (S)-Malate <=> Fumarate. Reaction R01082 (HWV23_04075), as in step 6 of module M00011.
(6) Fumarate <=> Succinate. Reaction R02164 (HWV23_16365, HWV23_16360, sdhC, HWV23_16355), as in step 5 of module M00011.
(7) Succinate <=> Succinyl-CoA. Reaction R00405 (sucD, sucC), as in step 4 of module M00011.
(8) Succinyl-CoA <=> 2-Oxoglutarate. Reaction R01197 (HWV23_12730, HWV23_12725), as in the alternative to steps 1-2 of module M00011.
(9) 2-Oxoglutarate <=> Isocitrate. Reaction R00267 (icd), as in step 3 of module M00010.
(10) Isocitrate => cis-Aconitate. Reaction R01900 (HWV23_08285), as in step 2 of module M00010.
(11) cis-Aconitate => Citrate. Reaction R01325 (HWV23_08285), as in step 2 of module M00010.
(12) Citrate => (3S)-Citryl-CoA. Reaction R01322.
(13) (3S)-Citryl-CoA => Oxaloacetate + Acetyl-CoA. Reaction R00354.

Glycolysis, core module involving three-carbon compounds (module M00002, partly present)
(1) Glycerone phosphate <=> D-Glyceraldehyde 3-phosphate. D-Glyceraldehyde 3-phosphate <=> Glycerone phosphate (R01015, EC 5.3.1.1). Catalysed by triosephosphate isomerase (TIM): tpiA (HWV23_01855).
(2) D-Glyceraldehyde 3-phosphate <=> 3-Phospho-D-glyceroyl phosphate. D-Glyceraldehyde 3-phosphate + Orthophosphate + NAD+ <=> 3-Phospho-D-glyceroyl phosphate + NADH + H+ (R01061, EC 1.2.1.59). Catalysed by glyceraldehyde-3-phosphate dehydrogenase (NAD(P)+) (phosphorylating): HWV23_12045. Alternatively: D-Glyceraldehyde 3-phosphate + Orthophosphate + NADP+ <=> 3-Phospho-D-glyceroyl phosphate + NADPH + H+ (R01063, EC 1.2.1.59). Catalysed by glyceraldehyde-3-phosphate dehydrogenase (NAD(P)+) (phosphorylating): HWV23_12045.
(3) 3-Phospho-D-glyceroyl phosphate <=> 3-Phospho-D-glycerate. Reaction R01512.
(4) 3-Phospho-D-glycerate <=> 2-Phospho-D-glycerate. 2-Phospho-D-glycerate <=> 3-Phospho-D-glycerate (R01518, EC 5.4.2.11, 5.4.2.12). Catalysed by 2,3-bisphosphoglycerate-independent phosphoglycerate mutase: HWV23_14015; 2,3-bisphosphoglycerate-dependent phosphoglycerate mutase: HWV23_09745.
(5) 2-Phospho-D-glycerate <=> Phosphoenolpyruvate. 2-Phospho-D-glycerate <=> Phosphoenolpyruvate + H2O (R00658, EC 4.2.1.11). Catalysed by enolase 1/2/3: eno (HWV23_17055).
(6) Phosphoenolpyruvate => Pyruvate. Reaction R00200.

Glycine cleavage system (module M00621, partly present)
(1) Glycine + Lipoylprotein <=> [Protein]-S8-aminomethyldihydrolipoyllysine + CO2 (R03425, EC 1.4.4.2). Catalysed by glycine cleavage system P protein (glycine dehydrogenase) subunit 1: gcvPA (HWV23_03925); glycine cleavage system P protein (glycine dehydrogenase) subunit 2: gcvPB (HWV23_03920).
(2) [Protein]-S8-aminomethyldihydrolipoyllysine + Tetrahydrofolate => Dihydrolipoylprotein + 5,10-Methylenetetrahydrofolate + Ammonia. Reaction R04125.
(3) Dihydrolipoylprotein => Lipoylprotein. Dihydrolipoylprotein + NAD+ <=> Lipoylprotein + NADH + H+ (R03815, EC 1.8.1.4). Catalysed by dihydrolipoyl dehydrogenase: lpdA.
(4) From the substrate of step 2: Glycine + Tetrahydrofolate => Ammonia + 5,10-Methylenetetrahydrofolate. Glycine + Tetrahydrofolate + NAD+ <=> 5,10-Methylenetetrahydrofolate + Ammonia + CO2 + NADH + H+ (R01221, EC 1.4.1.27). Catalysed by glycine cleavage system P protein (glycine dehydrogenase) subunit 1: gcvPA; glycine cleavage system P protein (glycine dehydrogenase) subunit 2: gcvPB; dihydrolipoyl dehydrogenase: lpdA; glycine cleavage system H protein: gcvH (HWV23_16720).

Pentose phosphate pathway, oxidative phase, glucose-6P => ribulose-5P (module M00006, partly present)
(1) beta-D-Glucose 6-phosphate => D-Glucono-1,5-lactone 6-phosphate. Reaction R02736 or R10907.
(2) D-Glucono-1,5-lactone 6-phosphate => 6-Phospho-D-gluconate. Reaction R02035.
(3) 6-Phospho-D-gluconate => D-Ribulose 5-phosphate. 6-Phospho-D-gluconate + NADP+ <=> D-Ribulose 5-phosphate + CO2 + NADPH + H+ (R01528, EC 1.1.1.44). Catalysed by 6-phosphogluconate dehydrogenase: gnd (HWV23_08425). Alternatively: 6-Phospho-D-gluconate + NAD+ <=> D-Ribulose 5-phosphate + CO2 + NADH + H+ (R10221, EC 1.1.1.343). Catalysed by 6-phosphogluconate dehydrogenase: gnd.

Further reactions
* Acetyl-CoA => Malonyl-CoA. ATP + Acetyl-CoA + HCO3- <=> ADP + Orthophosphate + Malonyl-CoA (R00742, EC 6.4.1.2). Catalysed by acetyl-CoA/propionyl-CoA/long-chain acyl-CoA carboxylase, biotin carboxylase, biotin carboxyl carrier protein: HWV23_00385, HWV23_03480; acetyl-CoA/propionyl-CoA carboxylase carboxyl transferase subunit: HWV23_03490; acetyl-CoA/propionyl-CoA carboxylase, PccX subunit: HWV23_03485.
* Crotonoyl-CoA <=> (S)-3-Hydroxybutanoyl-CoA. (S)-3-Hydroxybutanoyl-CoA <=> Crotonoyl-CoA + H2O (R03026, EC 4.2.1.17). Catalysed by enoyl-CoA hydratase / 3-hydroxyacyl-CoA dehydrogenase: HWV23_00735, HWV23_00880, HWV23_04500.
* (S)-3-Hydroxybutanoyl-CoA <=> Acetoacetyl-CoA. (S)-3-Hydroxybutanoyl-CoA + NAD+ <=> Acetoacetyl-CoA + NADH + H+ (R01975, EC 1.1.1.35). Catalysed by enoyl-CoA hydratase / 3-hydroxyacyl-CoA dehydrogenase: HWV23_00735, HWV23_00880, HWV23_04500.
* Acetoacetyl-CoA <=> Acetyl-CoA. 2 Acetyl-CoA <=> CoA + Acetoacetyl-CoA (R00238, EC 2.3.1.9). Catalysed by acetyl-CoA C-acetyltransferase: HWV23_01085, HWV23_05045, HWV23_15115, HWV23_16210.
* (2S)-Ethylmalonyl-CoA <=> (2R)-Ethylmalonyl-CoA (R09979, EC 5.1.99.1). Catalysed by methylmalonyl-CoA/ethylmalonyl-CoA epimerase: HWV23_00340, mce.
* D-Ribose 5-phosphate <=> D-Ribulose 5-phosphate (R01056, EC 5.3.1.6). Catalysed by ribose 5-phosphate isomerase A: rpiA (HWV23_08825).
* alpha-D-Glucose 6-phosphate <=> D-Fructose 6-phosphate (R13199, EC 5.3.1.9). Catalysed by glucose-6-phosphate isomerase: HWV23_13915.
* Acetate => Acetyl-CoA. ATP + Acetate + CoA <=> AMP + Diphosphate + Acetyl-CoA (R00235, EC 6.2.1.1). Catalysed by acetyl-CoA synthetase: HWV23_00330, HWV23_00395, HWV23_00425, acs (HWV23_10085), acs (HWV23_10095), HWV23_11590, HWV23_12810.
* 10-Formyltetrahydrofolate => 5,10-Methenyltetrahydrofolate. 5,10-Methenyltetrahydrofolate + H2O <=> 10-Formyltetrahydrofolate + H+ (R01655, EC 3.5.4.9). Catalysed by methylenetetrahydrofolate dehydrogenase (NADP+) / methenyltetrahydrofolate cyclohydrolase: folD (HWV23_03555).
* 5,10-Methenyltetrahydrofolate => 5,10-Methylenetetrahydrofolate. 5,10-Methylenetetrahydrofolate + NADP+ <=> 5,10-Methenyltetrahydrofolate + NADPH (R01220, EC 1.5.1.5). Catalysed by methylenetetrahydrofolate dehydrogenase (NADP+) / methenyltetrahydrofolate cyclohydrolase: folD.
* Propanoyl-CoA => Propenoyl-CoA. Electron-transferring flavoprotein + Propanoyl-CoA <=> Reduced electron-transferring flavoprotein + Propenoyl-CoA (R04432, EC 1.3.8.1). Catalysed by butyryl-CoA dehydrogenase: HWV23_00740, HWV23_03765.
* (S)-Malate <=> Pyruvate + CO2. (S)-Malate + NADP+ <=> Pyruvate + CO2 + NADPH + H+ (R00216, EC 1.1.1.40). Catalysed by malate dehydrogenase (oxaloacetate-decarboxylating)(NADP+): HWV23_10385, HWV23_16800.
* O-Phospho-L-serine => L-Serine. O-Phospho-L-serine + H2O <=> L-Serine + Orthophosphate (R00582, EC 3.1.3.3). Catalysed by phosphoserine phosphatase: serB (HWV23_09580).
* D-Ribose 5-phosphate <=> 5-Phospho-alpha-D-ribose 1-diphosphate. ATP + D-Ribose 5-phosphate <=> AMP + 5-Phospho-alpha-D-ribose 1-diphosphate (R01049, EC 2.7.6.1). Catalysed by ribose-phosphate pyrophosphokinase: prs (HWV23_05895).
* 2-Oxoglutarate <=> L-Glutamate. L-Glutamate + NADP+ + H2O <=> 2-Oxoglutarate + Ammonia + NADPH + H+ (R00248, EC 1.4.1.3). Catalysed by glutamate dehydrogenase (NAD(P)+): HWV23_04925.
* 2-Methylcitrate => (Z)-But-2-ene-1,2,3-tricarboxylate. 2-Methylcitrate <=> (Z)-But-2-ene-1,2,3-tricarboxylate + H2O (R04424, EC 4.2.1.79). Catalysed by 2-methylcitrate dehydratase: HWV23_00505.
* Pyruvate => Acetyl-CoA. Pyruvate + CoA + NAD+ <=> Acetyl-CoA + CO2 + NADH + H+ (R00209, EC 1.2.1.104). Catalysed by pyruvate dehydrogenase E1 component subunit alpha: pdhA (HWV23_11215); pyruvate dehydrogenase E1 component subunit beta: HWV23_11210; dihydrolipoyl dehydrogenase: lpdA; pyruvate dehydrogenase E2 component (dihydrolipoyllysine-residue acetyltransferase): HWV23_11205.
* Butanoyl-CoA => Crotonoyl-CoA. Butanoyl-CoA + FAD <=> FADH2 + Crotonoyl-CoA (R01175, EC 1.3.8.1). Catalysed by butyryl-CoA dehydrogenase: HWV23_00740, HWV23_03765.
* 2-Oxoglutarate => Succinyl-CoA. 2-Oxoglutarate + CoA + NAD+ <=> Succinyl-CoA + CO2 + NADH + H+ (R08549, EC 1.2.1.105). Catalysed by dihydrolipoyl dehydrogenase: lpdA.
* alpha-D-Glucose 6-phosphate <=> beta-D-Fructose 6-phosphate (R02740, EC 5.3.1.9). Catalysed by glucose-6-phosphate isomerase: HWV23_13915.
* Formate => CO2. Formate + NAD+ <=> H+ + CO2 + NADH (R00519, EC 1.17.1.9). Catalysed by formate dehydrogenase major subunit: fdhF (HWV23_16100); formate dehydrogenase iron-sulfur subunit: HWV23_09445.

Modules complete in this genome
* Cysteine biosynthesis, serine => cysteine (M00021)
* Citrate cycle, first carbon oxidation, oxaloacetate => 2-oxoglutarate (M00010)
* Citrate cycle, second carbon oxidation, 2-oxoglutarate => oxaloacetate (M00011)
* Glyoxylate cycle (M00012)
* PRPP biosynthesis, ribose-5P => PRPP (M00005)
* Propanoyl-CoA metabolism, propanoyl-CoA => succinyl-CoA (M00741)
* Pyruvate oxidation, pyruvate => acetyl-CoA (M00307)
* Methylcitrate cycle (M00982)
